C5-Branched dibasic acid metabolism - Pseudomonas putida GB-1
KEGG pathway ppg00660
Organism: Pseudomonas putida GB-1 (Prokaryotes > Bacteria > other Gammaproteobacteria > Pseudomonas)
The steps and any description are KEGG's general ones. This genome's genes are matched to them by orthology.
Class: Metabolism > Carbohydrate metabolism

## Isoleucine biosynthesis, pyruvate => 2-oxobutanoate (module M00535, partly present)
(1) Pyruvate => (R)-2-Methylmalate. Reaction R07399. No gene is listed for this step.
(2) (R)-2-Methylmalate <=> 2-Methylmaleate. (R)-2-Methylmalate <=> 2-Methylmaleate + H2O (R03896, EC 4.2.1.35). Catalysed by 3-isopropylmalate/(R)-2-methylmalate dehydratase large subunit: PputGB1_1516; 3-isopropylmalate/(R)-2-methylmalate dehydratase small subunit: PputGB1_1517.
(3) 2-Methylmaleate <=> D-erythro-3-Methylmalate. 2-Methylmaleate + H2O <=> D-erythro-3-Methylmalate (R03898, EC 4.2.1.35). Catalysed by 3-isopropylmalate/(R)-2-methylmalate dehydratase large subunit: PputGB1_1516; 3-isopropylmalate/(R)-2-methylmalate dehydratase small subunit: PputGB1_1517.
(4) D-erythro-3-Methylmalate <=> 2-Oxobutanoate. 2-Oxobutanoate + CO2 + NADH + H+ <=> D-erythro-3-Methylmalate + NAD+ (R00994, EC 1.1.1.85). Catalysed by 3-isopropylmalate dehydrogenase: PputGB1_1519.

## Further reactions
  Pyruvate => (S)-2-Acetolactate. (S)-2-Acetolactate + CO2 <=> 2 Pyruvate (R00226, EC 2.2.1.6). Catalysed by acetolactate synthase I/II/III large subunit: PputGB1_2585, PputGB1_4678, PputGB1_2127, PputGB1_4257, PputGB1_4418; acetolactate synthase I/III small subunit: PputGB1_4677.
  Itaconate <=> Itaconyl-CoA. ATP + Itaconate + CoA <=> ADP + Orthophosphate + Itaconyl-CoA (R02404, EC 6.2.1.5). Catalysed by succinyl-CoA synthetase alpha subunit: PputGB1_3756; succinyl-CoA synthetase beta subunit: PputGB1_3757.
